Reactions with no subsystem in Lacticaseibacillus rhamnosus (part 1 of 2)
Subsystem of Lactobacillus rhamnosus PEL5 (Tjmoutinho/Lactobacillus), a genome-scale metabolic model of Lacticaseibacillus rhamnosus. It holds 300 reactions and 223 genes.

1. N-Acyl-L-aspartate amidohydrolase (rxn00390_c), EC 3.5.1.15
   H2O + N-Acyl-L-aspartate <=> L-Aspartate + Carboxylic acid  (cytosol)
   Genes: 1457395_._3_._peg_._1296

2. aminopeptidase (rxn12637_c), EC 3.4.13.18
   H2O + gly-asp-L <=> Glycine + L-Aspartate  (cytosol)
   Genes: 1457395_._3_._peg_._1 or (1457395_._3_._peg_._1630 or 1457395_._3_._peg_._2424)

3. Gly-Phe aminopeptidase (rxn12846_c), EC 3.4.11.2
   H2O + Gly-Phe <=> Glycine + L-Phenylalanine  (cytosol)
   Genes: 1457395_._3_._peg_._1 or (1457395_._3_._peg_._1630 or 1457395_._3_._peg_._2424)

4. aminopeptidase (rxn12641_c), EC 3.4.13.18
   H2O + L-alanylglycine <=> Glycine + L-Alanine  (cytosol)
   Genes: 1457395_._3_._peg_._1 or (1457395_._3_._peg_._1630 or 1457395_._3_._peg_._2424)

5. Gly-Try aminopeptidase (rxn12847_c), EC 3.4.11.2
   H2O + Gly-Tyr <=> Glycine + L-Tyrosine  (cytosol)
   Genes: 1457395_._3_._peg_._1 or (1457395_._3_._peg_._1630 or 1457395_._3_._peg_._2424)

6. aminopeptidase (rxn12646_c), EC 3.4.13.18
   H2O + Gly-Gln <=> Glycine + L-Glutamine  (cytosol)
   Genes: 1457395_._3_._peg_._1 or (1457395_._3_._peg_._1630 or 1457395_._3_._peg_._2424)

7. Gly-Cys aminopeptidase (rxn12844_c), EC 3.4.11.2
   H2O + Gly-Cys <=> Glycine + L-Cysteine  (cytosol)
   Genes: 1457395_._3_._peg_._1 or (1457395_._3_._peg_._1630 or 1457395_._3_._peg_._2424)

8. methionyl aminopeptidase (rxn12634_c)
   H2O + gly-glu-L <=> L-Glutamate + Glycine  (cytosol)
   Genes: 1457395_._3_._peg_._1 or (1457395_._3_._peg_._1630 or 1457395_._3_._peg_._2424)

9. 10-Formyltetrahydrofolate:L-glutamate ligase (ADP-forming) (rxn01210_c), EC 6.3.2.12, 6.3.2.17
   ATP + L-Glutamate + 10-Formyltetrahydrofolate => ADP + Phosphate + H+ + 10-Formyl-THF-L-glutamate  (cytosol)
   Genes: 1457395_._3_._peg_._2065 and 1457395_._3_._peg_._2065

10. methionyl aminopeptidase (rxn12640_c)
   H2O + ala-L-glu-L <=> L-Glutamate + L-Alanine  (cytosol)
   Genes: 1457395_._3_._peg_._1 or (1457395_._3_._peg_._1630 or 1457395_._3_._peg_._2424)

11. 4-Hydroxy-L-glutamate:2-oxoglutarate aminotransferase (rxn02339_c), EC 2.6.1.23
   2-Oxoglutarate + 4-Hydroxy-L-glutamate <=> L-Glutamate + 4-Hydroxy-2-oxoglutarate  (cytosol)
   Genes: 1457395_._3_._peg_._2423 or 1457395_._3_._peg_._776

12. ATP:L-glutamate 1-phosphotransferase (rxn00181_c), EC 2.7.2.13
   ATP + L-Glutamate + H+ <=> ADP + L-Glutamyl 1-phosphate  (cytosol)
   Genes: 1457395_._3_._peg_._1068

13. GramPositiveBiomass auto biomass (bio1)
   41.2914 ATP + 0.00793966 NAD + 0.00793966 NADP + 0.00793966 CoA + 0.00793966 FAD + 0.00793966 Pyridoxal phosphate + 0.00793966 S-Adenosyl-L-methionine + 0.261005 L-Glutamate + 0.00793966 Heme + 0.00793966 Mn2+ + 0.409331 Glycine + 0.00793966 Zn2+ + 0.267561 L-Alanine + 0.0424026 GTP + 0.323695 L-Lysine + 0.148326 L-Aspartate + 0.00793966 GSH + 0.00793966 Sulfate + 0.193398 L-Arginine + 0.0261242 CTP + 0.261005 L-Glutamine + 0.216753 L-Serine + 0.00793966 TPP + 0.00793966 Cu2+ + 0.113498 L-Methionine + 0.0282247 UTP + 0.00793966 Ca2+ + 0.0544956 L-Tryptophan + 0.176189 L-Phenylalanine + 41.257 H+ + 0.11104 L-Tyrosine + 0.056954 L-Cysteine + 0.00793966 Tetrahydrofolate + 0.00793966 Cl- + 0.34746 L-Leucine + 0.014324 dATP + 0.00793966 Putrescine + 0.0819482 L-Histidine + 0.161028 L-Proline + 0.148326 L-Asparagine + 0.00793966 Co2+ + 0.307716 L-Valine + 0.186842 L-Threonine + 0.00793966 Calomide + 0.00793966 10-Formyltetrahydrofolate + 0.00793966 K+ + 0.00793966 Riboflavin + 0.0125503 dGTP + 0.00793966 Mg + 0.00793966 Spermidine + 0.270429 L-Isoleucine + 0.00793966 5-Methyltetrahydrofolate + 0.0125503 dCTP + 0.014324 TTP + 0.00793966 Siroheme + 0.00180606 Bactoprenyl diphosphate + 0.00793966 Fe2+ + 0.00793966 fe3 + 0.00180606 tcam + 0.00793966 ACP + 0.00793966 2-Demethylmenaquinone 8 + 0.00793966 Menaquinone 8 + 0.00858713 phosphatidylethanolamine dioctadecanoyl + 0.00858713 Phosphatidylglycerol dioctadecanoyl + 0.00793966 Ubiquinone-8 + 0.00180606 Peptidoglycan polymer (n subunits) + 0.00180606 glycerol teichoic acid (n=45), linked, unsubstituted + 0.00180606 glycerol teichoic acid (n=45), linked, D-ala substituted + 0.00180606 glycerol teichoic acid (n=45), linked, glucose substituted + 0.00858713 Diisoheptadecanoylphosphatidylethanolamine + 0.00858713 Dianteisoheptadecanoylphosphatidylethanolamine + 0.00858713 Diisoheptadecanoylphosphatidylglycerol + 0.00858713 Dianteisoheptadecanoylphosphatidylglycerol + 0.00180606 Stearoyllipoteichoic acid (n=24), linked, unsubstituted + 0.00180606 Isoheptadecanoyllipoteichoic acid (n=24), linked, unsubstituted + 0.00180606 Anteisoheptadecanoyllipoteichoic acid (n=24), linked, unsubstituted + 0.00180606 Stearoyllipoteichoic acid (n=24), linked, glucose substituted + 0.00180606 Isoheptadecanoyllipoteichoic acid (n=24), linked, glucose substituted + 0.00180606 Anteisoheptadecanoyllipoteichoic acid (n=24), linked, glucose substituted + 0.00180606 Stearoyllipoteichoic acid (n=24), linked, N-acetyl-D-glucosamine + 0.00180606 Isoheptadecanoyllipoteichoic acid (n=24), linked, N-acetyl-D-glucosamine + 0.00180606 Anteisoheptadecanoyllipoteichoic acid (n=24), linked, N-acetyl-D-glucosamine + 0.00180606 Stearoyllipoteichoic acid (n=24), linked, D-alanine substituted + 0.00180606 Isoheptadecanoyllipoteichoic acid (n=24), linked, D-alanine substituted + 0.00180606 Anteisoheptadecanoyllipoteichoic acid (n=24), linked, D-alanine substituted + 0.00858713 Stearoylcardiolipin (B. subtilis) + 0.00858713 Isoheptadecanoylcardiolipin (B. subtilis) + 0.00858713 Anteisoheptadecanoylcardiolipin (B. subtilis) + Protein biosynthesis + DNA replication + RNA transcription => 45.354 H2O + 41.257 ADP + 41.2491 Phosphate + 0.184895 PPi + 0.00793966 Dimethylbenzimidazole + 0.00793966 Cobinamide + Biomass + 0.00793966 apo-ACP + 0.00722423 Peptidoglycan polymer (n-1 subunits)  (cytosol)

14. Peptidoglycan subunit synthesis (rxn10199_c)
   Undecaprenyl-diphospho-N-acetylmuramoyl--N-acetylglucosamine-L-ala-D-glu-meso-2-6-diaminopimeloyl-D-ala-D-ala + Peptidoglycan polymer (n-1 subunits) <=> Bactoprenyl diphosphate + Peptidoglycan polymer (n subunits)  (cytosol)
   Genes: 1457395_._3_._peg_._1241 or 1457395_._3_._peg_._1547 or 1457395_._3_._peg_._782

15. Teichoic acid (unsubstituted) export (rxn10194_c), EC 3.6.3.40
   Prenol-45n teichoic acid + Peptidoglycan polymer (n-1 subunits) => H+ + Undecaprenylphosphate + glycerol teichoic acid (n=45), linked, unsubstituted  (cytosol)

16. Teichoic acid (glucose substituted) export (rxn10195_c), EC 3.6.3.40
   Prenol-45n teichoic acid-glucose substituted + Peptidoglycan polymer (n-1 subunits) => H+ + Undecaprenylphosphate + glycerol teichoic acid (n=45), linked, glucose substituted  (cytosol)

17. Teichoic acid (D-alanine substituted) export (rxn10196_c), EC 3.6.3.40
   Prenol-45n teichoic acid-alanine substituted + Peptidoglycan polymer (n-1 subunits) => H+ + Undecaprenylphosphate + glycerol teichoic acid (n=45), linked, D-ala substituted  (cytosol)

18. methionyl aminopeptidase (rxn12644_c)
   H2O + ala-L-Thr-L <=> L-Alanine + L-Threonine  (cytosol)
   Genes: 1457395_._3_._peg_._1 or (1457395_._3_._peg_._1630 or 1457395_._3_._peg_._2424)

19. aminopeptidase (rxn12639_c), EC 3.4.13.18
   H2O + Ala-Gln <=> L-Alanine + L-Glutamine  (cytosol)
   Genes: 1457395_._3_._peg_._1 or (1457395_._3_._peg_._1630 or 1457395_._3_._peg_._2424)

20. aminopeptidase (rxn12633_c), EC 3.4.13.18
   H2O + ala-L-asp-L <=> L-Alanine + L-Aspartate  (cytosol)
   Genes: 1457395_._3_._peg_._1 or (1457395_._3_._peg_._1630 or 1457395_._3_._peg_._2424)

21. aminopeptidase (rxn12642_c), EC 3.4.13.18
   H2O + Ala-His <=> L-Alanine + L-Histidine  (cytosol)
   Genes: 1457395_._3_._peg_._1 or (1457395_._3_._peg_._1630 or 1457395_._3_._peg_._2424)

22. methionyl aminopeptidase (rxn12636_c)
   H2O + H+ + met-L-ala-L <=> L-Alanine + L-Methionine  (cytosol)
   Genes: 1457395_._3_._peg_._1 or (1457395_._3_._peg_._1630 or 1457395_._3_._peg_._2424)

23. aminopeptidase (rxn12635_c), EC 3.4.13.18
   H2O + Gly-Met <=> Glycine + L-Methionine  (cytosol)
   Genes: 1457395_._3_._peg_._1 or (1457395_._3_._peg_._1630 or 1457395_._3_._peg_._2424)

24. Gly-Leu aminopeptidase (rxn12845_c), EC 3.4.11.2
   H2O + Gly-Leu <=> Glycine + L-Leucine  (cytosol)
   Genes: 1457395_._3_._peg_._1 or (1457395_._3_._peg_._1630 or 1457395_._3_._peg_._2424)

25. Glycodeoxycholate amidohydrolase (rxn03094_c), EC 3.5.1.24
   H2O + Glycodeoxycholate <=> Glycine + Deoxycholate  (cytosol)
   Genes: 1457395_._3_._peg_._23

26. methionyl aminopeptidase (rxn12645_c)
   H2O + gly-asn-L <=> Glycine + L-Asparagine  (cytosol)
   Genes: 1457395_._3_._peg_._1 or (1457395_._3_._peg_._1630 or 1457395_._3_._peg_._2424)

27. Taurodeoxycholate amidohydrolase (rxn03095_c), EC 3.5.1.24
   H2O + Taurodeoxycholate <=> Taurine + Deoxycholate  (cytosol)
   Genes: 1457395_._3_._peg_._23

28. N(alpha)-Benzyloxycarbonyl-L-leucine urethanehydrolase (rxn01854_c), EC 3.5.1.64
   H2O + H+ + N(alpha)-Benzyloxycarbonyl-L-leucine <=> CO2 + L-Leucine + Phenylcarbinol  (cytosol)
   Genes: 1457395_._3_._peg_._2119

29. L-Histidinol:NAD+ oxidoreductase (rxn00859_c), EC 1.1.1.23
   H2O + 2 NAD + L-Histidinol <=> 2 NADH + 3 H+ + L-Histidine  (cytosol)
   Genes: 1457395_._3_._peg_._829

30. thiazole phosphate synthesis (rxn09310_c)
   ATP + L-Tyrosine + L-Cysteine + 1-deoxy-D-xylulose5-phosphate => H2O + CO2 + PPi + AMP + L-Alanine + 2 H+ + 4-Methyl-5--2-phosphoethyl-thiazole + 4-Hydroxy-benzylalcohol  (cytosol)
   Genes: 1457395_._3_._peg_._2104

31. O-Acylcarnitine acylhydrolase (rxn06062_c), EC 3.1.1.28
   H2O + O-Acylcarnitine <=> Carboxylic acid + H+ + Carnitine  (cytosol)
   Genes: 1457395_._3_._peg_._1003

32. Acyl-CoA hydrolase (rxn05824_c), EC 3.1.2.18, 3.1.2.19, 3.1.2.20
   H2O + Acyl-CoA <=> CoA + Carboxylic acid + 2 H+  (cytosol)
   Genes: 1457395_._3_._peg_._2287

33. palmitoyl-lipoteichoic acid synthesis (n=24), linked, glucose substituted (rxn10298_c), EC 2.4.1.52
   24 UDP-glucose + Palmitoyllipoteichoic acid (n=24), linked, unsubstituted <=> 24 UDP + Palmitoyllipoteichoic acid (n=24), linked, glucose substituted  (cytosol)
   Genes: 1457395_._3_._peg_._1172 or 1457395_._3_._peg_._1173 or 1457395_._3_._peg_._2108 or 1457395_._3_._peg_._2109 or 1457395_._3_._peg_._2420 or 1457395_._3_._peg_._2421

34. FACOAL160(ISO) (rxn05250_c), EC 6.2.1.3
   ATP + CoA + fa6 => PPi + AMP + fa6coa  (cytosol)
   Genes: 1457395_._3_._peg_._345

35. 14-methyl-pentadecanoyl-ACP:[acyl-carrier-protein] transferase (rxn05456_c), EC 2.3.1.0
   CoA + 2 H+ + 14-methyl-pentadecanoyl-ACP <=> fa6coa + ACP  (cytosol)
   Genes: 1457395_._3_._peg_._571

36. [Acyl-carrier-protein] acetyltransferase (rxn05457_c)
   CoA + Myristoyl-ACP <=> Myristoyl-CoA + ACP  (cytosol)
   Genes: 1457395_._3_._peg_._571

37. stearyl-ACP:[acyl-carrier-protein] transferase (rxn05459_c), EC 2.3.1.3
   CoA + H+ + Octodecanoyl-ACP <=> strcoa + ACP  (cytosol)
   Genes: 1457395_._3_._peg_._571

38. 13-methyl-tetra-decanoyl-ACP:[acyl-carrier-protein] transferase (rxn05453_c), EC 2.3.1.0
   CoA + 2 H+ + 13-methyl-tetra-decanoyl-ACP <=> fa3coa + ACP  (cytosol)
   Genes: 1457395_._3_._peg_._571

39. 2-methylbutanoyl-CoA:[acyl-carrier-protein] transferase (rxn05358_c), EC 2.3.1.0
   2-Methylbutyryl-CoA + ACP <=> CoA + H+ + 2-methylbutyryl-ACP  (cytosol)
   Genes: 1457395_._3_._peg_._571

40. 4-methyl-3-oxo-hexanoyl-ACP:malonyl-[acyl-carrier-protein] C-acyltransferase (decarboxylating) (rxn05359_c), EC 2.3.1.0
   Malonyl-acyl-carrierprotein- + 2-methylbutyryl-ACP => CO2 + ACP + 4-methyl-3-oxo-hexanoyl-ACP  (cytosol)
   Genes: 1457395_._3_._peg_._569 and 1457395_._3_._peg_._574

41. 2-methylpropionyl-CoA:[acyl-carrier-protein] transferase (rxn05408_c), EC 2.3.1.0
   Isobutyryl-CoA + ACP <=> CoA + H+ + isobutyryl-ACP  (cytosol)
   Genes: 1457395_._3_._peg_._571

42. 2-methylpropionyl-ACP:malonyl-[acyl-carrier-protein] C-acyltransferase (decarboxylating) (rxn05409_c), EC 2.3.1.0
   Malonyl-acyl-carrierprotein- + isobutyryl-ACP => CO2 + ACP + 4-methyl-3-oxo-pentanoyl-ACP  (cytosol)
   Genes: 1457395_._3_._peg_._569 and 1457395_._3_._peg_._574

43. 14-methyl-hexa-decanoyl-ACP:[acyl-carrier-protein] transferase (rxn05452_c), EC 2.3.1.0
   CoA + 2 H+ + 14-methyl-hexa-decanoyl-ACP <=> fa12coa + ACP  (cytosol)
   Genes: 1457395_._3_._peg_._571

44. anteisoheptadecanoyl-1-acylglycerol-3-phosphate O-acyltransferase (rxn10215_c), EC 2.3.1.51
   fa12coa + 1-anteisoheptadecanoyl-sn-glycerol 3-phosphate => CoA + H+ + 1,2-dianteisoheptadecanoyl-sn-glycerol 3-phosphate  (cytosol)

45. anteisoheptadecanoyl-Diacylglycerol kinase (rxn10254_c), EC 2.7.1.107
   ATP + 1,2-Dianteisoheptadecanoyl-sn-glycerol <=> ADP + 1,2-dianteisoheptadecanoyl-sn-glycerol 3-phosphate  (cytosol)
   Genes: 1457395_._3_._peg_._2517

46. anteisoheptadecanoyl-phosphatidate cytidylyltransferase (rxn10221_c), EC 2.7.7.41
   CTP + 1,2-dianteisoheptadecanoyl-sn-glycerol 3-phosphate <=> PPi + H+ + CDP-1,2-dianteisoheptadecanoylglycerol  (cytosol)
   Genes: 1457395_._3_._peg_._2146

47. anteisoheptadecanoyl-CDPdiacylglycerol:sn-glycerol-3-phosphate 3-phosphatidyltransferase (rxn10260_c), EC 2.7.8.5
   Glycerol-3-phosphate + CDP-1,2-dianteisoheptadecanoylglycerol <=> CMP + Dianteisoheptadecanoylphosphatidylglycerophosphate  (cytosol)
   Genes: 1457395_._3_._peg_._1018

48. anteisoheptadecanoyl-Phosphatidylglycerophosphate phosphohydrolase (rxn10266_c), EC 3.1.3.27
   H2O + Dianteisoheptadecanoylphosphatidylglycerophosphate => Phosphate + H+ + Dianteisoheptadecanoylphosphatidylglycerol  (cytosol)

49. anteisoheptadecanoyl-cardiolipin synthase (rxn10338_c)
   2 Dianteisoheptadecanoylphosphatidylglycerol => Glycerol + Anteisoheptadecanoylcardiolipin (B. subtilis)  (cytosol)

50. Glycerophosphodiester phosphodiesterase (Glycerophosphoglycerol) (rxn08669_c), EC 3.1.4.46
   H2O + Glycerophosphoglycerol <=> H+ + Glycerol-3-phosphate + Glycerol  (cytosol)
   Genes: 1457395_._3_._peg_._1234 or 1457395_._3_._peg_._1298 or 1457395_._3_._peg_._1551

51. isopentadecanoyl-CDPdiacylglycerol:sn-glycerol-3-phosphate 3-phosphatidyltransferase (rxn10262_c), EC 2.7.8.5
   Glycerol-3-phosphate + CDP-1,2-diisopentadecanoylglycerol <=> CMP + Diisopentadecanoylphosphatidylglycerophosphate  (cytosol)
   Genes: 1457395_._3_._peg_._1018

52. anteisopentadecanoyl-CDPdiacylglycerol:sn-glycerol-3-phosphate 3-phosphatidyltransferase (rxn10263_c), EC 2.7.8.5
   Glycerol-3-phosphate + CDP-1,2-dianteisopentadecanoylglycerol <=> CMP + Dianteisopentadecanoylphosphatidylglycerophosphate  (cytosol)
   Genes: 1457395_._3_._peg_._1018

53. Phosphatidylglycerol synthase (n-C16:0) (rxn09111_c), EC 2.7.8.5
   Glycerol-3-phosphate + CDP-1,2-dihexadecanoylglycerol <=> CMP + Phosphatidylglycerophosphate dihexadecanoyl  (cytosol)
   Genes: 1457395_._3_._peg_._1018

54. Phosphatidylglycerol synthase (n-C18:1) (rxn09114_c), EC 2.7.8.5
   Glycerol-3-phosphate + CDP-1,2-dioctadec-11-enoylglycerol <=> CMP + Phosphatidylglycerophosphate dioctadec-11-enoyl  (cytosol)
   Genes: 1457395_._3_._peg_._1018

55. isohexadecanoyl-CDPdiacylglycerol:sn-glycerol-3-phosphate 3-phosphatidyltransferase (rxn10264_c), EC 2.7.8.5
   Glycerol-3-phosphate + CDP-1,2-diisohexadecanoylglycerol <=> CMP + Diisohexadecanoylphosphatidylglycerophosphate  (cytosol)
   Genes: 1457395_._3_._peg_._1018

56. glycerol-3-phosphate dehydrogenase (menaquinone-8) (rxn08557_c), EC 1.1.99.5
   Glycerol-3-phosphate + Menaquinone 8 => Glycerone-phosphate + Menaquinol 8  (cytosol)
   Genes: 1457395_._3_._peg_._406

57. Phosphatidylglycerol synthase (n-C18:0) (rxn09113_c), EC 2.7.8.5
   Glycerol-3-phosphate + CDP-1,2-dioctadecanoylglycerol <=> CMP + Phosphatidylglycerophosphate dioctadecanoyl  (cytosol)
   Genes: 1457395_._3_._peg_._1018

58. Phosphatidylglycerol synthase (n-C14:1) (rxn09110_c), EC 2.7.8.5
   Glycerol-3-phosphate + CDP-1,2-ditetradec-7-enoylglycerol <=> CMP + Phosphatidylglycerophosphate ditetradec-7-enoyl  (cytosol)
   Genes: 1457395_._3_._peg_._1018

59. Phosphatidylglycerol synthase (n-C14:0) (rxn09109_c), EC 2.7.8.5
   Glycerol-3-phosphate + CDP-1,2-ditetradecanoylglycerol <=> CMP + Phosphatidylglycerophosphate ditetradecanoyl  (cytosol)
   Genes: 1457395_._3_._peg_._1018

60. isoheptadecanoyl-CDPdiacylglycerol:sn-glycerol-3-phosphate 3-phosphatidyltransferase (rxn10259_c), EC 2.7.8.5
   Glycerol-3-phosphate + CDP-1,2-diisoheptadecanoylglycerol <=> CMP + Diisoheptadecanoylphosphatidylglycerophosphate  (cytosol)
   Genes: 1457395_._3_._peg_._1018

61. isoheptadecanoyl-Phosphatidylglycerophosphate phosphohydrolase (rxn10265_c), EC 3.1.3.27
   H2O + Diisoheptadecanoylphosphatidylglycerophosphate => Phosphate + H+ + Diisoheptadecanoylphosphatidylglycerol  (cytosol)

62. isoheptadecanoyl-cardiolipin synthase (rxn10337_c)
   2 Diisoheptadecanoylphosphatidylglycerol => Glycerol + Isoheptadecanoylcardiolipin (B. subtilis)  (cytosol)

63. isotetradecanoyl-CDPdiacylglycerol:sn-glycerol-3-phosphate 3-phosphatidyltransferase (rxn10261_c), EC 2.7.8.5
   Glycerol-3-phosphate + CDP-1,2-diisotetradecanoylglycerol <=> CMP + Diisotetradecanoylphosphatidylglycerophosphate  (cytosol)
   Genes: 1457395_._3_._peg_._1018

64. Phosphatidylglycerol synthase (n-C12:0) (rxn09108_c), EC 2.7.8.5
   Glycerol-3-phosphate + CDP-1,2-didodecanoylglycerol <=> CMP + Phosphatidylglycerophosphate didodecanoyl  (cytosol)
   Genes: 1457395_._3_._peg_._1018

65. Phosphatidylglycerol synthase (n-C16:1) (rxn09112_c), EC 2.7.8.5
   Glycerol-3-phosphate + CDP-1,2-dihexadec-9-enoylglycerol <=> CMP + Phosphatidylglycerophosphate dihexadec-9-enoyl  (cytosol)
   Genes: 1457395_._3_._peg_._1018

66. isoheptadecanoyl-glycerol-3-phosphate O-acyltransferase (rxn10205_c), EC 2.3.1.15
   Glycerol-3-phosphate + fa11coa => CoA + 1-isoheptadecanoyl-sn-glycerol 3-phosphate  (cytosol)

67. isoheptadecanoyl-1-acylglycerol-3-phosphate O-acyltransferase (rxn10214_c), EC 2.3.1.51
   fa11coa + 1-isoheptadecanoyl-sn-glycerol 3-phosphate => CoA + H+ + 1,2-diisoheptadecanoyl-sn-glycerol 3-phosphate  (cytosol)

68. isoheptadecanoyl-Diacylglycerol kinase (rxn10253_c), EC 2.7.1.107
   ATP + 1,2-Diisoheptadecanoyl-sn-glycerol <=> ADP + 1,2-diisoheptadecanoyl-sn-glycerol 3-phosphate  (cytosol)
   Genes: 1457395_._3_._peg_._2517

69. isoheptadecanoyl-phosphatidate cytidylyltransferase (rxn10220_c), EC 2.7.7.41
   CTP + 1,2-diisoheptadecanoyl-sn-glycerol 3-phosphate <=> PPi + H+ + CDP-1,2-diisoheptadecanoylglycerol  (cytosol)
   Genes: 1457395_._3_._peg_._2146

70. isoheptadecanoyl-CDPdiacylglycerol-serine O-phosphatidyltransferase (rxn10226_c), EC 2.7.8.8
   L-Serine + CDP-1,2-diisoheptadecanoylglycerol => CMP + 2 H+ + Diisoheptadecanoylphosphatidylserine  (cytosol)

71. isoheptadecanoyl-phosphatidylserine decarboxylase (rxn10232_c), EC 4.1.1.65
   2 H+ + Diisoheptadecanoylphosphatidylserine => CO2 + Diisoheptadecanoylphosphatidylethanolamine  (cytosol)

72. anteisoheptadecanoyl-glycerol-3-phosphate O-acyltransferase (rxn10206_c), EC 2.3.1.15
   Glycerol-3-phosphate + fa12coa => CoA + 1-anteisoheptadecanoyl-sn-glycerol 3-phosphate  (cytosol)

73. Lysophospholipase L2 (2-acylglycerophosphotidate, n-C18:0) (rxn08822_c), EC 3.1.1.5
   2 H+ + Glycerol-3-phosphate + ocdca => H2O + 2-octadecanoyl-sn-glycerol 3-phosphate  (cytosol)

74. Phospholipase A1 (phosphatidate, n-C18:0) (periplasm) (rxn09128_c), EC 3.1.1.32
   H+ + ocdca + 2-octadecanoyl-sn-glycerol 3-phosphate => H2O + 1,2-dioctadecanoyl-sn-glycerol 3-phosphate  (cytosol)

75. CDP-diacylglycerol synthetase (n-C18:0) (rxn08311_c), EC 2.7.7.41
   CTP + 1,2-dioctadecanoyl-sn-glycerol 3-phosphate <=> PPi + H+ + CDP-1,2-dioctadecanoylglycerol  (cytosol)
   Genes: 1457395_._3_._peg_._2146

76. diacylglycerol kinase (n-C18:0) (rxn08299_c), EC 2.7.1.107
   ATP + 1,2-Diacyl-sn-glycerol dioctadecanoyl <=> ADP + 1,2-dioctadecanoyl-sn-glycerol 3-phosphate  (cytosol)
   Genes: 1457395_._3_._peg_._2517

77. anteisoheptadecanoyl-CDPdiacylglycerol-serine O-phosphatidyltransferase (rxn10227_c), EC 2.7.8.8
   L-Serine + CDP-1,2-dianteisoheptadecanoylglycerol => CMP + 2 H+ + Dianteisoheptadecanoylphosphatidylserine  (cytosol)

78. anteisoheptadecanoyl-phosphatidylserine decarboxylase (rxn10233_c), EC 4.1.1.65
   2 H+ + Dianteisoheptadecanoylphosphatidylserine => CO2 + Dianteisoheptadecanoylphosphatidylethanolamine  (cytosol)

79. 12-methyl-tetra-decanoyl-ACP:[acyl-carrier-protein] transferase (rxn05451_c), EC 2.3.1.0
   CoA + 2 H+ + 12-methyl-tetra-decanoyl-ACP <=> fa4coa + ACP  (cytosol)
   Genes: 1457395_._3_._peg_._571

80. 12-methyl-tridecanoyl-ACP:[acyl-carrier-protein] transferase (rxn05455_c), EC 2.3.1.0
   CoA + 2 H+ + 12-methyl-tridecanoyl-ACP <=> fa1coa + ACP  (cytosol)
   Genes: 1457395_._3_._peg_._571

81. 15-methyl-hexa-decanoyl-ACP:[acyl-carrier-protein] transferase (rxn05454_c), EC 2.3.1.0
   CoA + 2 H+ + 15-methyl-hexa-decanoyl-ACP <=> fa11coa + ACP  (cytosol)
   Genes: 1457395_._3_._peg_._571

82. 3-methylbutanoyl-CoA:[acyl-carrier-protein] transferase (rxn05383_c), EC 2.3.1.0
   Isovaleryl-CoA + ACP <=> CoA + H+ + isovaleryl-ACP  (cytosol)
   Genes: 1457395_._3_._peg_._571

83. 3-methylbutanoyl-ACP:malonyl-[acyl-carrier-protein] C-acyltransferase (decarboxylating) (rxn05384_c), EC 2.3.1.0
   Malonyl-acyl-carrierprotein- + isovaleryl-ACP => CO2 + ACP + 5-methyl-3-oxo-hexanoyl-ACP  (cytosol)
   Genes: 1457395_._3_._peg_._569 and 1457395_._3_._peg_._574

84. 5-methyl-3-oxo-hexanoyl-ACP:NADP+ oxidoreductase (rxn05385_c), EC 1.1.1.0
   NADPH + H+ + 5-methyl-3-oxo-hexanoyl-ACP => NADP + 5-methyl-3-hydroxy-hexanoyl-ACP  (cytosol)

85. 5-methyl-3-hydroxy-hexanoyl-ACP hydro-lyase (rxn05386_c), EC 4.2.1.0
   5-methyl-3-hydroxy-hexanoyl-ACP => H2O + 5-methyl-trans-hex-2-enoyl-ACP  (cytosol)

86. 5-methyl-trans-hex-2-enoyl-ACP:NADP+ oxidoreductase (A-specific) (rxn05387_c), EC 1.3.1.0
   NADPH + H+ + 5-methyl-trans-hex-2-enoyl-ACP => NADP + 5-methyl-hexanoyl-ACP  (cytosol)

87. 5-methyl-hexanoyl-ACP:malonyl-[acyl-carrier-protein] C-acyltransferase (decarboxylating) (rxn05388_c), EC 2.3.1.0
   Malonyl-acyl-carrierprotein- + 5-methyl-hexanoyl-ACP => CO2 + ACP + 7-methyl-3-oxo-octanoyl-ACP  (cytosol)
   Genes: 1457395_._3_._peg_._569 and 1457395_._3_._peg_._574

88. 7-methyl-3-oxo-octanoyl-ACP:NADP+ oxidoreductase (rxn05389_c), EC 1.1.1.0
   NADPH + H+ + 7-methyl-3-oxo-octanoyl-ACP => NADP + 7-methyl-3-hydroxy-octanoyl-ACP  (cytosol)

89. 7-methyl-3-hydroxy-octanoyl-ACP hydro-lyase (rxn05390_c), EC 4.2.1.0
   7-methyl-3-hydroxy-octanoyl-ACP => H2O + 7-methyl-trans-oct-2-enoyl-ACP  (cytosol)

90. 7-methyl-trans-oct-2-enoyl-ACP:NADP+ oxidoreductase (A-specific) (rxn05391_c), EC 1.3.1.0
   NADPH + H+ + 7-methyl-trans-oct-2-enoyl-ACP => NADP + 7-methyl-octanoyl-ACP  (cytosol)

91. 7-methyl-octanoyl-ACP:malonyl-[acyl-carrier-protein] C-acyltransferase (decarboxylating) (rxn05392_c), EC 2.3.1.0
   Malonyl-acyl-carrierprotein- + 7-methyl-octanoyl-ACP => CO2 + ACP + 9-methyl-3-oxo-decanoyl-ACP  (cytosol)
   Genes: 1457395_._3_._peg_._569 and 1457395_._3_._peg_._574

92. 9-methyl-3-oxo-decanoyl-ACP:NADP+ oxidoreductase (rxn05393_c), EC 1.1.1.0
   NADPH + H+ + 9-methyl-3-oxo-decanoyl-ACP => NADP + 9-methyl-3-hydroxy-decanoyl-ACP  (cytosol)

93. 9-methyl-3-hydroxy-decanoyl-ACP hydro-lyase (rxn05394_c), EC 4.2.1.0
   9-methyl-3-hydroxy-decanoyl-ACP => H2O + 9-methyl-trans-dec-2-enoyl-ACP  (cytosol)

94. 9-methyl-trans-dec-2-enoyl-ACP:NADP+ oxidoreductase (A-specific) (rxn05395_c), EC 1.3.1.0
   NADPH + H+ + 9-methyl-trans-dec-2-enoyl-ACP => NADP + 9-methyl-decanoyl-ACP  (cytosol)

95. 9-methyl-decanoyl-ACP:malonyl-[acyl-carrier-protein] C-acyltransferase (decarboxylating) (rxn05396_c), EC 2.3.1.0
   Malonyl-acyl-carrierprotein- + 9-methyl-decanoyl-ACP => CO2 + ACP + 11-methyl-3-oxo-dodecanoyl-ACP  (cytosol)
   Genes: 1457395_._3_._peg_._569 and 1457395_._3_._peg_._574

96. 11-methyl-3-oxo-dodecanoyl-ACP:NADP+ oxidoreductase (rxn05397_c), EC 1.1.1.0
   NADPH + H+ + 11-methyl-3-oxo-dodecanoyl-ACP => NADP + 11-methyl-3-hydroxy-dodecanoyl-ACP  (cytosol)

97. 11-methyl-3-hydroxy-dodecanoyl-ACP hydro-lyase (rxn05398_c), EC 4.2.1.0
   11-methyl-3-hydroxy-dodecanoyl-ACP => H2O + 11-methyl-trans-dodec-2-enoyl-ACP  (cytosol)

98. 11-methyl-trans-dodec-2-enoyl-ACP:NADP+ oxidoreductase (A-specific) (rxn05399_c), EC 1.3.1.0
   NADPH + H+ + 11-methyl-trans-dodec-2-enoyl-ACP => NADP + 11-methyl-dodecanoyl-ACP  (cytosol)

99. 11-methyl-dodecanoyl-ACP:malonyl-[acyl-carrier-protein] C-acyltransferase (decarboxylating) (rxn05400_c), EC 2.3.1.0
   Malonyl-acyl-carrierprotein- + 11-methyl-dodecanoyl-ACP => CO2 + ACP + 13-methyl-3-oxo-tetra-decanoyl-ACP  (cytosol)
   Genes: 1457395_._3_._peg_._569 and 1457395_._3_._peg_._574

100. 13-methyl-3-oxo-tetra-decanoyl-ACP:NADP+ oxidoreductase (rxn05401_c), EC 1.1.1.0
   NADPH + H+ + 13-methyl-3-oxo-tetra-decanoyl-ACP => NADP + 13-methyl-3-hydroxy-tetra-decanoyl-ACP  (cytosol)

101. 13-methyl-3-hydroxy-tetra-decanoyl-ACP hydro-lyase (rxn05402_c), EC 4.2.1.0
   13-methyl-3-hydroxy-tetra-decanoyl-ACP => H2O + 13-methyl-trans-tetra-dec-2-enoyl-ACP  (cytosol)

102. 13-methyl-trans-tetra-dec-2-enoyl-ACP:NADP+ oxidoreductase (A-specific) (rxn05403_c), EC 1.3.1.0
   NADPH + H+ + 13-methyl-trans-tetra-dec-2-enoyl-ACP => NADP + 13-methyl-tetra-decanoyl-ACP  (cytosol)

103. 13-methyl-tetra-decanoyl-ACP:malonyl-[acyl-carrier-protein] C-acyltransferase (decarboxylating) (rxn05404_c), EC 2.3.1.0
   Malonyl-acyl-carrierprotein- + 13-methyl-tetra-decanoyl-ACP => CO2 + ACP + 15-methyl-3-oxo-hexa-decanoyl-ACP  (cytosol)
   Genes: 1457395_._3_._peg_._569 and 1457395_._3_._peg_._574

104. 15-methyl-3-oxo-hexa-decanoyl-ACP:NADP+ oxidoreductase (rxn05405_c), EC 1.1.1.0
   NADPH + H+ + 15-methyl-3-oxo-hexa-decanoyl-ACP => NADP + 15-methyl-3-hydroxy-hexa-decanoyl-ACP  (cytosol)

105. 15-methyl-3-hydroxy-hexa-decanoyl-ACP hydro-lyase (rxn05406_c), EC 4.2.1.0
   15-methyl-3-hydroxy-hexa-decanoyl-ACP => H2O + 15-methyl-trans-hexa-dec-2-enoyl-ACP  (cytosol)

106. 15-methyl-trans-hexa-dec-2-enoyl-ACP:NADP+ oxidoreductase (A-specific) (rxn05407_c), EC 1.3.1.0
   NADPH + H+ + 15-methyl-trans-hexa-dec-2-enoyl-ACP => NADP + 15-methyl-hexa-decanoyl-ACP  (cytosol)

107. 4-methyl-3-oxo-hexanoyl-ACP:NADP+ oxidoreductase (rxn05360_c), EC 1.1.1.0
   NADPH + H+ + 4-methyl-3-oxo-hexanoyl-ACP => NADP + 4-methyl-3-hydroxy-hexanoyl-ACP  (cytosol)

108. 4-methyl-3-hydroxy-hexanoyl-ACP hydro-lyase (rxn05361_c), EC 4.2.1.0
   4-methyl-3-hydroxy-hexanoyl-ACP => H2O + 4-methyl-trans-hex-2-enoyl-ACP  (cytosol)

109. 4-methyl-trans-hex-2-enoyl-ACP:NADP+ oxidoreductase (A-specific) (rxn05362_c), EC 1.3.1.0
   NADPH + H+ + 4-methyl-trans-hex-2-enoyl-ACP => NADP + 4-methyl-hexanoyl-ACP  (cytosol)

110. 4-methyl-hexanoyl-ACP:malonyl-[acyl-carrier-protein] C-acyltransferase (decarboxylating) (rxn05363_c), EC 2.3.1.0
   Malonyl-acyl-carrierprotein- + 4-methyl-hexanoyl-ACP => CO2 + ACP + 6-methyl-3-oxo-octanoyl-ACP  (cytosol)
   Genes: 1457395_._3_._peg_._569 and 1457395_._3_._peg_._574

111. 6-methyl-3-oxo-octanoyl-ACP:NADP+ oxidoreductase (rxn05364_c), EC 1.1.1.0
   NADPH + H+ + 6-methyl-3-oxo-octanoyl-ACP => NADP + 6-methyl-3-hydroxy-octanoyl-ACP  (cytosol)

112. 6-methyl-3-hydroxy-octanoyl-ACP hydro-lyase (rxn05365_c), EC 4.2.1.0
   6-methyl-3-hydroxy-octanoyl-ACP => H2O + 6-methyl-trans-oct-2-enoyl-ACP  (cytosol)

113. 6-methyl-trans-oct-2-enoyl-ACP:NADP+ oxidoreductase (A-specific) (rxn05366_c), EC 1.3.1.0
   NADPH + H+ + 6-methyl-trans-oct-2-enoyl-ACP => NADP + 6-methyl-octanoyl-ACP  (cytosol)

114. 6-methyl-octanoyl-ACP:malonyl-[acyl-carrier-protein] C-acyltransferase (decarboxylating) (rxn05367_c), EC 2.3.1.0
   Malonyl-acyl-carrierprotein- + 6-methyl-octanoyl-ACP => CO2 + ACP + 8-methyl-3-oxo-decanoyl-ACP  (cytosol)
   Genes: 1457395_._3_._peg_._569 and 1457395_._3_._peg_._574

115. 8-methyl-3-oxo-decanoyl-ACP:NADP+ oxidoreductase (rxn05368_c), EC 1.1.1.0
   NADPH + H+ + 8-methyl-3-oxo-decanoyl-ACP => NADP + 8-methyl-3-hydroxy-decanoyl-ACP  (cytosol)

116. 8-methyl-3-hydroxy-decanoyl-ACP hydro-lyase (rxn05369_c), EC 4.2.1.0
   8-methyl-3-hydroxy-decanoyl-ACP => H2O + 8-methyl-trans-dec-2-enoyl-ACP  (cytosol)

117. 8-methyl-trans-dec-2-enoyl-ACP:NADP+ oxidoreductase (A-specific) (rxn05370_c), EC 1.3.1.0
   NADPH + H+ + 8-methyl-trans-dec-2-enoyl-ACP => NADP + 8-methyl-decanoyl-ACP  (cytosol)

118. 8-methyl-decanoyl-ACP:malonyl-[acyl-carrier-protein] C-acyltransferase (decarboxylating) (rxn05371_c), EC 2.3.1.0
   Malonyl-acyl-carrierprotein- + 8-methyl-decanoyl-ACP => CO2 + ACP + 10-methyl-3-oxo-dodecanoyl-ACP  (cytosol)
   Genes: 1457395_._3_._peg_._569 and 1457395_._3_._peg_._574

119. 10-methyl-3-oxo-dodecanoyl-ACP:NADP+ oxidoreductase (rxn05372_c), EC 1.1.1.0
   NADPH + H+ + 10-methyl-3-oxo-dodecanoyl-ACP => NADP + 10-methyl-3-hydroxy-dodecanoyl-ACP  (cytosol)

120. 10-methyl-3-hydroxy-dodecanoyl-ACP hydro-lyase (rxn05373_c), EC 4.2.1.0
   10-methyl-3-hydroxy-dodecanoyl-ACP => H2O + 10-methyl-trans-dodec-2-enoyl-ACP  (cytosol)

121. 10-methyl-trans-dodec-2-enoyl-ACP:NADP+ oxidoreductase (A-specific) (rxn05374_c), EC 1.3.1.0
   NADPH + H+ + 10-methyl-trans-dodec-2-enoyl-ACP => NADP + 10-methyl-dodecanoyl-ACP  (cytosol)

122. 10-methyl-dodecanoyl-ACP:malonyl-[acyl-carrier-protein] C-acyltransferase (decarboxylating) (rxn05375_c), EC 2.3.1.0
   Malonyl-acyl-carrierprotein- + 10-methyl-dodecanoyl-ACP => CO2 + ACP + 12-methyl-3-oxo-tetra-decanoyl-ACP  (cytosol)
   Genes: 1457395_._3_._peg_._569 and 1457395_._3_._peg_._574

123. 12-methyl-3-oxo-tetra-decanoyl-ACP:NADP+ oxidoreductase (rxn05376_c), EC 1.1.1.0
   NADPH + H+ + 12-methyl-3-oxo-tetra-decanoyl-ACP => NADP + 12-methyl-3-hydroxy-tetra-decanoyl-ACP  (cytosol)

124. 12-methyl-3-hydroxy-tetra-decanoyl-ACP hydro-lyase (rxn05377_c), EC 4.2.1.0
   12-methyl-3-hydroxy-tetra-decanoyl-ACP => H2O + 12-methyl-trans-tetra-dec-2-enoyl-ACP  (cytosol)

125. 12-methyl-trans-tetra-dec-2-enoyl-ACP:NADP+ oxidoreductase (A-specific) (rxn05378_c), EC 1.3.1.0
   NADPH + H+ + 12-methyl-trans-tetra-dec-2-enoyl-ACP => NADP + 12-methyl-tetra-decanoyl-ACP  (cytosol)

126. 12-methyl-tetra-decanoyl-ACP:malonyl-[acyl-carrier-protein] C-acyltransferase (decarboxylating) (rxn05379_c), EC 2.3.1.0
   Malonyl-acyl-carrierprotein- + 12-methyl-tetra-decanoyl-ACP => CO2 + ACP + 14-methyl-3-oxo-hexa-decanoyl-ACP  (cytosol)
   Genes: 1457395_._3_._peg_._569 and 1457395_._3_._peg_._574

127. 14-methyl-3-oxo-hexa-decanoyl-ACP:NADP+ oxidoreductase (rxn05380_c), EC 1.1.1.0
   NADPH + H+ + 14-methyl-3-oxo-hexa-decanoyl-ACP => NADP + 14-methyl-3-hydroxy-hexa-decanoyl-ACP  (cytosol)

128. 14-methyl-3-hydroxy-hexa-decanoyl-ACP hydro-lyase (rxn05381_c), EC 4.2.1.0
   14-methyl-3-hydroxy-hexa-decanoyl-ACP => H2O + 14-methyl-trans-hexa-dec-2-enoyl-ACP  (cytosol)

129. 14-methyl-trans-hexa-dec-2-enoyl-ACP:NADP+ oxidoreductase (A-specific) (rxn05382_c), EC 1.3.1.0
   NADPH + H+ + 14-methyl-trans-hexa-dec-2-enoyl-ACP => NADP + 14-methyl-hexa-decanoyl-ACP  (cytosol)

130. DNA replication (rxn13783_c)
   => DNA replication  (cytosol)
   Genes: (1457395_._3_._peg_._1936 or 1457395_._3_._peg_._1938 or 1457395_._3_._peg_._1940 or 1457395_._3_._peg_._52) and 1457395_._3_._peg_._1147 and 1457395_._3_._peg_._1153 and 1457395_._3_._peg_._1275 and 1457395_._3_._peg_._1414 and 1457395_._3_._peg_._1450 and 1457395_._3_._peg_._1457 and 1457395_._3_._peg_._1458 and 1457395_._3_._peg_._1469 and 1457395_._3_._peg_._1593 and 1457395_._3_._peg_._1614 and 1457395_._3_._peg_._1846 and 1457395_._3_._peg_._1941 and 1457395_._3_._peg_._1942 and 1457395_._3_._peg_._1946 and 1457395_._3_._peg_._1947 and 1457395_._3_._peg_._2635 and 1457395_._3_._peg_._2643 and 1457395_._3_._peg_._2644

131. ATP:guanidinoethyyl-methyl-phosphate phosphotransferase (rxn03046_c), EC 2.7.3.7
   ATP + Guanidinoethyl methyl phosphate <=> ADP + H+ + N'-Phosphoguanidinoethyl methyl phosphate  (cytosol)
   Genes: 1457395_._3_._peg_._878

132. ATP:D-ribose-5-phosphate 1-phosphotransferase (rxn00771_c), EC 2.7.1.18
   ATP + H+ + ribose-5-phosphate <=> ADP + Ribose 1,5-bisphosphate  (cytosol)
   Genes: 1457395_._3_._peg_._113

133. isopentadecanoyl-lipoteichoic acid synthesis (n=24), linked, glucose substituted (rxn10304_c), EC 2.4.1.52
   24 UDP-glucose + Isopentadecanoyllipoteichoic acid (n=24), linked, unsubstituted <=> 24 UDP + Isopentadecanoyllipoteichoic acid (n=24), linked, glucose substituted  (cytosol)
   Genes: 1457395_._3_._peg_._1172 or 1457395_._3_._peg_._1173 or 1457395_._3_._peg_._2108 or 1457395_._3_._peg_._2109 or 1457395_._3_._peg_._2420 or 1457395_._3_._peg_._2421

134. rxn03463 (rxn03463_c), EC 2.4.99.8
   CMP-N-acetylneuraminate + GT1a <=> CMP + H+ + GQ1  (cytosol)
   Genes: 1457395_._3_._peg_._1623

135. Acylneuraminyl hydrolase (rxn03465_c), EC 3.2.1.18
   Neu5Ac + GT1b <=> H2O + GQ1  (cytosol)
   Genes: 1457395_._3_._peg_._450

136. Lactose galactohydrolase (rxn00816_c), EC 3.2.1.108, 3.2.1.23
   H2O + LACT <=> D-Glucose + Galactose  (cytosol)
   Genes: 1457395_._3_._peg_._2407 or 1457395_._3_._peg_._2407

137. Maltodextrin glucosidase (maltopentaose) (rxn08934_c)
   H2O + Maltopentaose <=> D-Glucose + Maltotetraose  (cytosol)
   Genes: 1457395_._3_._peg_._2686

138. D-Glucose-1-phosphate:D-glucose-1-phosphate 6-phosphotransferase (rxn00013_c), EC 2.7.1.41
   2 H+ + 2 Glucose-1-phosphate <=> D-Glucose + D-glucose-1,6-biphosphate  (cytosol)
   Genes: 1457395_._3_._peg_._698 or 1457395_._3_._peg_._705

139. Maltodextrin glucosidase (maltohexaose) (rxn08935_c)
   H2O + Maltohexaose <=> D-Glucose + Maltopentaose  (cytosol)
   Genes: 1457395_._3_._peg_._2686

140. Maltodextrin glucosidase (maltotetraose) (rxn08933_c)
   H2O + Maltotetraose <=> D-Glucose + Amylotriose  (cytosol)
   Genes: 1457395_._3_._peg_._2686

141. D-glucose aldose-ketose-isomerase (rxn00223_c), EC 5.3.1.5
   D-Glucose <=> D-Fructose  (cytosol)
   Genes: 1457395_._3_._peg_._34 or 1457395_._3_._peg_._84

142. ATP:D-fructose 6-phosphotransferase (rxn00547_c), EC 2.7.1.1, 2.7.1.4
   ATP + D-Fructose <=> ADP + H+ + D-fructose-6-phosphate  (cytosol)
   Genes: 1457395_._3_._peg_._2860

143. ITP:D-fructose-6-phosphate 1-phosphotransferase (rxn00557_c), EC 2.7.1.11
   ITP + D-fructose-6-phosphate <=> H+ + IDP + D-fructose-1,6-bisphosphate  (cytosol)
   Genes: 1457395_._3_._peg_._169

144. UTP:D-fructose-6-phosphate 1-phosphotransferase (rxn00556_c), EC 2.7.1.11
   UTP + D-fructose-6-phosphate <=> UDP + H+ + D-fructose-1,6-bisphosphate  (cytosol)
   Genes: 1457395_._3_._peg_._169

145. ADP:D-fructose-6-phosphate 1-phosphotransferase (rxn04043_c), EC 2.7.1.146
   ADP + D-fructose-6-phosphate <=> AMP + 2 H+ + D-fructose-1,6-bisphosphate  (cytosol)
   Genes: 1457395_._3_._peg_._2448

146. CTP:D-fructose-6-phosphate 1-phosphotransferase (rxn00554_c), EC 2.7.1.11
   CTP + D-fructose-6-phosphate <=> H+ + CDP + D-fructose-1,6-bisphosphate  (cytosol)
   Genes: 1457395_._3_._peg_._169

147. D-Mannitol-1-phosphate:NAD+ 5-oxidoreductase (rxn00546_c), EC 1.1.1.17
   NAD + D-mannitol-1-phosphate <=> NADH + H+ + D-fructose-6-phosphate  (cytosol)
   Genes: 1457395_._3_._peg_._1984 or 1457395_._3_._peg_._1984

148. D-mannose-6-phosphate aldose-ketose-isomerase (rxn00559_c), EC 5.3.1.8
   D-mannose-6-phosphate <=> D-fructose-6-phosphate  (cytosol)
   Genes: 1457395_._3_._peg_._2402

149. D-glucose-6-phosphate aldose-ketose-isomerase (rxn00558_c), EC 5.3.1.9
   D-glucose-6-phosphate <=> D-fructose-6-phosphate  (cytosol)
   Genes: 1457395_._3_._peg_._34 or 1457395_._3_._peg_._84

150. Maltodextrin glucosidase (maltoheptaose) (rxn08936_c)
   H2O + Maltoheptaose <=> D-Glucose + Maltohexaose  (cytosol)
   Genes: 1457395_._3_._peg_._2686

151. beta-glucosidase (methyl-alpha-D-glucoside) (rxn09978_c), EC 3.2.1.21
   H2O + alpha-Methyl-D-glucoside <=> D-Glucose + Methanol  (cytosol)
   Genes: 1457395_._3_._peg_._450

152. beta-glucosidase (rxn09979_c), EC 3.2.1.21
   H2O + beta-Methylglucoside <=> D-Glucose + Methanol  (cytosol)
   Genes: 1457395_._3_._peg_._450